One subsystem of Gut microbiome atlas model msp_0422, a genome-scale metabolic model of Romboutsia timonensis (metagenomic species pangenome msp_0422): 6 reactions.
The model file names no subsystems; reactions are grouped by the subsystem or pathway that their identifiers have in BiGG, VMH, KEGG or MetaCyc, so a group may be only a fragment of its pathway.

- H2O + Formylanthranilate <=> Formate + H+ + Anthranilate in the cytosol. N-Formylanthranilate amidohydrolase (EC 3.5.1.9), no gene assigned.
- H2O + N-Formylkynurenine <=> Formate + H+ + L-Kynurenine in the cytosol. N-Formyl-L-kynurenine amidohydrolase (EC 3.5.1.9), no gene assigned.
- H2O + 5-Hydroxy-N-formylkynurenine <=> Formate + H+ + 5-Hydroxykynurenine in the cytosol. Aryl-formylamine amidohydrolase (EC 3.5.1.9), no gene assigned.
- H2O + NAD + Indoleacetaldehyde => NADH + 2 H+ + Indoleacetate in the cytosol. Indole-3-acetaldehyde:NAD+ oxidoreductase (EC 1.2.1.3), no gene assigned.
- H2O + Indole-3-acetamide => NH3 + Indoleacetate in the cytosol. Indole-3-acetamide amidohydrolase (EC 3.5.1.4), no gene assigned.
- H2O + NAD + 5-Hydroxyindoleacetaldehyde => NADH + 2 H+ + 5-Hydroxyindoleacetate in the cytosol. 5-Hydroxyindoleacetaldehyde:NAD+ oxidoreductase (EC 1.2.1.3), no gene assigned.

Subsystem: Tryptophan metabolism